E_rectale_ATCC33656 (cumbof/muODE): alpha-tomatine degradation
Organism: an organism or community that the file does not name
15 reactions and 4 genes.

- H2O + CELB => 2 beta-D-Glucose in the cytosol. cellobiose glucohydrolase (EC 3.2.1.21), encoded by NC_012781_1_2496 or NC_012781_1_2552 or NC_012781_1_3252 or NC_012781_1_901.
- H2O + CELB => 2 D-Glucose in the cytosol. cellobiose glucohydrolase (EC 3.2.1.21), encoded by NC_012781_1_2496 or NC_012781_1_2552 or NC_012781_1_3252 or NC_012781_1_901.
- H2O + alpha-Methyl-D-glucoside <=> D-Glucose + Methanol in the cytosol. beta-glucosidase (methyl-alpha-D-glucoside) (EC 3.2.1.21), encoded by NC_012781_1_2496 or NC_012781_1_2552 or NC_012781_1_3252 or NC_012781_1_901.
- H2O + beta-Methylglucoside <=> D-Glucose + Methanol in the cytosol. beta-glucosidase (EC 3.2.1.21), encoded by NC_012781_1_2496 or NC_012781_1_2552 or NC_012781_1_3252 or NC_012781_1_901.
- H2O + beta-D-Glucosyl-2-coumarinate => D-Glucose + 2-Coumarinate in the cytosol. beta-D-Glucosyl-2-coumarinate glucohydrolase (EC 3.2.1.21), encoded by NC_012781_1_2496 or NC_012781_1_2552 or NC_012781_1_3252 or NC_012781_1_901.
- H2O + D-Glucoside => D-Glucose + ROH in the cytosol. D-Glucoside glucohydrolase (EC 3.2.1.21), encoded by NC_012781_1_2496 or NC_012781_1_2552 or NC_012781_1_3252 or NC_012781_1_901.
- H2O + Cyanoglycoside => D-Glucose + Cyanohydrin in the cytosol. Cyanoglycoside glucohydrolase (EC 3.2.1.21), encoded by NC_012781_1_2496 or NC_012781_1_2552 or NC_012781_1_3252 or NC_012781_1_901.
- H2O + beta-Cellobiose => 2 beta-D-Glucose in the cytosol. cellobiose glucohydrolase (EC 3.2.1.21), encoded by NC_012781_1_2496 or NC_012781_1_2552 or NC_012781_1_3252 or NC_012781_1_901.
- H2O + alpha-Cellobiose => 2 ALPHA-D-GLUCOSE in the cytosol. cellobiose glucohydrolase (EC 3.2.1.21), encoded by NC_012781_1_2496 or NC_012781_1_2552 or NC_012781_1_3252 or NC_012781_1_901.
- H2O + Cyanoglycoside => beta-D-Glucose + Cyanohydrin in the cytosol. Cyanoglycoside glucohydrolase (EC 3.2.1.21), encoded by NC_012781_1_2496 or NC_012781_1_2552 or NC_012781_1_3252 or NC_012781_1_901.
- H2O + Cyanoglycoside => Cyanohydrin + ALPHA-D-GLUCOSE in the cytosol. Cyanoglycoside glucohydrolase (EC 3.2.1.21), encoded by NC_012781_1_2496 or NC_012781_1_2552 or NC_012781_1_3252 or NC_012781_1_901.
- H2O + beta-D-Glucosyl-2-coumarinate => beta-D-Glucose + 2-Coumarinate in the cytosol. beta-D-Glucosyl-2-coumarinate glucohydrolase (EC 3.2.1.21), encoded by NC_012781_1_2496 or NC_012781_1_2552 or NC_012781_1_3252 or NC_012781_1_901.
- H2O + beta-D-Glucosyl-2-coumarinate => 2-Coumarinate + ALPHA-D-GLUCOSE in the cytosol. beta-D-Glucosyl-2-coumarinate glucohydrolase (EC 3.2.1.21), encoded by NC_012781_1_2496 or NC_012781_1_2552 or NC_012781_1_3252 or NC_012781_1_901.
- H2O + Cellulose => beta-D-Glucose in the cytosol. 1,4-beta-D-Glucan glucohydrolase (EC 3.2.1.21), encoded by NC_012781_1_2496 or NC_012781_1_2552 or NC_012781_1_3252 or NC_012781_1_901.
- 499 H2O + Cellulose-e0 => 500 D-Glucose in the extracellular space. Extracellular cellulose degradation (EC 3.2.1.21), encoded by NC_012781_1_2496 or NC_012781_1_2552 or NC_012781_1_3252 or NC_012781_1_901.